Peptidoglycan biosynthesis in Lactiplantibacillus plantarum
Subsystem of Lactobacillus plantarum strain Lp510 (Tjmoutinho/Lactobacillus), a genome-scale metabolic model of Lactiplantibacillus plantarum. It holds 7 reactions and 5 genes.
The model file names no subsystems; reactions are grouped by the subsystem or pathway that their identifiers have in BiGG, VMH, KEGG or MetaCyc, so a group may be only a fragment of its pathway.

- ATP + L-Lysine + UDP-N-acetylmuramoyl-L-alanyl-D-glutamate ⇌ ADP + Phosphate + H+ + UDP-N-acetylmuramoyl-L-alanyl-D-glutamyl-L-lysine in the cytosol. UDP-N-acetylmuramoyl-L-alanyl-D-glutamate:L-lysine gamma-ligase (ADP-forming) (EC 6.3.2.7), encoded by 1590_._587_._peg_._827.
- H2O + Bactoprenyl diphosphate → Phosphate + 2 H+ + Undecaprenylphosphate in the cytosol. Undecaprenyl-diphosphate phosphohydrolase (EC 3.6.1.27), encoded by 1590_._587_._peg_._2429.
- Undecaprenylphosphate + UDPMurAc(oyl-L-Ala-D-gamma-Glu-L-Lys-D-Ala-D-Ala) ⇌ UMP + MurAc(oyl-L-Ala-D-gamma-Glu-L-Lys-D-Ala-D-Ala)-diphospho- undecaprenol in the cytosol. UDPMurAc(oyl-L-Ala-D-gamma-Glu-L-Lys-D-Ala-D-Ala):undecaprenyl-phosphate phospho-N-acetylmuramoyl-pentapeptide-transferase (EC 2.7.8.13), encoded by 1590_._587_._peg_._1374.
- Undecaprenylphosphate + UDP-N-acetylmuramoyl-L-alanyl-D-glutamyl-6-carboxy-L-lysyl-D-alanyl- D-alanine ⇌ UMP + Undecaprenyl-diphospho-N-acetylmuramoyl-L-alanyl-D-glutamyl-meso-2-6-diaminopimeloyl-D-alanyl-D-alanine in the cytosol. UDP-N-acetylmuramoyl-L-alanyl-gamma-D-glutamyl-meso-2,6-diaminopimeloyl-D-alanyl-D-alanine:undecaprenyl-phosphate phospho-N-acetylmuramoyl-pentapeptide-transferase (EC 2.7.8.13), encoded by 1590_._587_._peg_._1374.
- UDP-N-acetylglucosamine + Undecaprenyl-diphospho-N-acetylmuramoyl-L-alanyl-D-glutamyl-meso-2-6-diaminopimeloyl-D-alanyl-D-alanine ⇌ UDP + Undecaprenyl-diphospho-N-acetylmuramoyl--N-acetylglucosamine-L-ala-D-glu-meso-2-6-diaminopimeloyl-D-ala-D-ala in the cytosol. UDP-N-acetyl-D-glucosamine:undecaprenyl-diphospho-N-acetylmuramoyl-L-alanyl-gamma-D-glutamyl-meso-2,6-diaminopimeloyl-D-alanyl-D-alanine 4-beta-N-acetylglucosaminlytransferase (EC 2.4.1.227), encoded by 1590_._587_._peg_._1372.
- UDP-N-acetylglucosamine + MurAc(oyl-L-Ala-D-gamma-Glu-L-Lys-D-Ala-D-Ala)-diphospho- undecaprenol ⇌ UDP + Undecaprenyl-diphospho-N-acetylmuramoyl-(N-acetylglucosamine)-L-alanyl-gamma-D-glutamyl-L-lysyl-D-alanyl-D-alanine in the cytosol. UDP-N-acetyl-D-glucosamine:N-acetyl-alpha-D-muramyl(oyl-L-Ala-gamma-D-Glu-L-Lys-D-Ala-D-Ala)-diphosphoundecaprenol 4-beta-N-acetylglucosaminlytransferase (EC 2.4.1.227), encoded by 1590_._587_._peg_._1372.
- ATP + NH3 + Undecaprenyl-diphospho-N-acetylmuramoyl-(N-acetylglucosamine)-L-alanyl-gamma-D-glutamyl-L-lysyl-D-alanyl-D-alanine → ADP + Phosphate + H+ + Undecaprenyl-diphospho-N-acetylmuramoyl-(N-acetylglucosamine)-L-alanyl-D-isoglutaminyl-L-lysyl-D-alanyl-D-alanine in the cytosol. Undecaprenyl-diphospho-N-acetylmuramoyl-(N-acetylglucosamine)-L-alanyl-gamma-D-glutamyl-L-lysyl-D-alanyl-D-alanine:ammonia ligase (ADP-forming) (EC 6.3.5.-), encoded by 1590_._587_._peg_._837.

Genes: 1590_._587_._peg_._1372, 1590_._587_._peg_._1374, 1590_._587_._peg_._827, 1590_._587_._peg_._837, 1590_._587_._peg_._2429